Pathway: Sulfur cycle - Novosphingobium humi
KEGG pathway nhum01320
Organism: Novosphingobium humi (Prokaryotes > Bacteria > Alphaproteobacteria > Novosphingobium)
Projected from a reference pathway through KEGG orthologs, so not all of it need apply to this organism.
Only part of this genome's gene assignments is listed here.
Class: Pathway map

## Assimilatory sulfate reduction, sulfate => H2S (module M00176, partly present)
Step 1: Sulfate => Adenylyl sulfate. ATP + Sulfate <=> Diphosphate + Adenylyl sulfate (R00529, EC 2.7.7.4). Catalysed by bifunctional enzyme CysN/CysC: cysN (PQ457_00580); sulfate adenylyltransferase subunit 2: cysD (PQ457_00585).
Step 2: Adenylyl sulfate => 3'-Phosphoadenylyl sulfate. ATP + Adenylyl sulfate <=> ADP + 3'-Phosphoadenylyl sulfate (R00509, EC 2.7.1.25). Catalysed by bifunctional enzyme CysN/CysC: cysN.
Step 3: 3'-Phosphoadenylyl sulfate => Sulfite. Thioredoxin + 3'-Phosphoadenylyl sulfate <=> Thioredoxin disulfide + Sulfite + Adenosine 3',5'-bisphosphate (R02021, EC 1.8.4.8). Catalysed by phosphoadenosine phosphosulfate reductase: PQ457_03610.
Step 4: Sulfite => Hydrogen sulfide. Hydrogen sulfide + 3 NADP+ + 3 H2O <=> Sulfite + 3 NADPH + 3 H+ (R00858, EC 1.8.1.2). Catalysed by sulfite reductase (NADPH) hemoprotein beta-component: PQ457_03620.

## Further reactions
Thiosulfate => Sulfate. Thiosulfate + 5 H2O + 8 Ferricytochrome c <=> 2 Sulfate + 8 Ferrocytochrome c + 10 H+ (R10151). Catalysed by sulfur-oxidizing protein SoxY: PQ457_09280.
Hydrogen sulfide => L-Cysteine. O-Acetyl-L-serine + Hydrogen sulfide <=> L-Cysteine + Acetate (R00897, EC 2.5.1.47). Catalysed by cysteine synthase: PQ457_03070, PQ457_03475, cysK (PQ457_13985).

## Modules complete in this genome
Cysteine biosynthesis, serine => cysteine (M00021)
